One subsystem of EMBL GEMs Cellulosimicrobium cellulans PSBB019, a genome-scale metabolic model of Cellulosimicrobium cellulans PSBB019: 6 reactions and 5 genes.
The model file names no subsystems; reactions are grouped by the subsystem or pathway that their identifiers have in BiGG, VMH, KEGG or MetaCyc, so a group may be only a fragment of its pathway.

1. Alpha-glucuronidase, de-branching xylan
   H2O + Xylan (4 backbone units, 1 glcur side chain) ⇌ D-Glucuronate + Xylotetraose  (cytosol)
   Genes: WP_087471134.1

2. Exo-xylosidase
   3 H2O + Xylotetraose ⇌ 4 D-Xylose  (cytosol)
   Genes: WP_087470704.1 or WP_087472773.1

3. Exo-xylosidase
   2 H2O + Xylotriose ⇌ 3 D-Xylose  (cytosol)
   Genes: WP_087470704.1 or WP_087472773.1

4. Exo-xylosidase
   H2O + Xylobiose ⇌ 2 D-Xylose  (cytosol)
   Genes: WP_087470704.1 or WP_087472773.1

5. Xylanase (endo-acting) (extracellular)
   H2O + Xylan (12 backbone units, 3 glcur side chain) → Xylan (4 backbone units, 1 glcur side chain) + Xylan (8 backbone units, 2 glcur side chain)  (extracellular space)
   Genes: WP_087469691.1 or WP_087471666.1

6. Xylanase (endo-acting) (extracellular)
   H2O + Xylan (8 backbone units, 2 glcur side chain) → 2 Xylan (4 backbone units, 1 glcur side chain)  (extracellular space)
   Genes: WP_087469691.1 or WP_087471666.1

Subsystem: Xylan Metabolism